Lactobacillus plantarum strain HFC8 (Tjmoutinho/Lactobacillus): Cysteine and methionine metabolism
Organism: Lactiplantibacillus plantarum
16 reactions and 17 genes.
The model file names no subsystems; reactions are grouped by the subsystem or pathway that their identifiers have in BiGG, VMH, KEGG or MetaCyc, so a group may be only a fragment of its pathway.

1. acetyl-CoA:L-serine O-acetyltransferase, EC 2.3.1.30
   Acetyl-CoA + L-Serine → CoA + O-Acetyl-L-serine  (cytosol)
   Genes: 1590_._154_._peg_._2065

2. Methylthioadenosine methylthioribohydrolase, EC 3.2.2.16, 3.2.2.9
   H2O + 5-Methylthioadenosine ⇌ Adenine + 5-Methylthio-D-ribose  (cytosol)
   Genes: 1590_._154_._peg_._663 and 1590_._154_._peg_._663

3. S-Adenosyl-L-homocysteine homocysteinylribohydrolase, EC 3.2.2.9
   H2O + S-Adenosyl-homocysteine ⇌ Adenine + S-Ribosylhomocysteine  (cytosol)
   Genes: 1590_._154_._peg_._663 and 1590_._154_._peg_._663

4. L-Cysteine hydrogen-sulfide-lyase (deaminating; pyruvate-forming), EC 4.1.99.1, 4.4.1.1, 4.4.1.28
   H2O + L-Cysteine → NH3 + Pyruvate + H+ + H2S  (cytosol)
   Genes: 1590_._154_._peg_._2066

5. O4-succinyl-L-homoserine:hydrogen sulfide S-(3-amino-3-carboxypropyl)transferase, EC 2.5.1.-, 2.5.1.48
   H2S + O-Succinyl-L-homoserine → Succinate + Homocysteine  (cytosol)
   Genes: 1590_._154_._peg_._998

6. S-Adenosyl-L-methionine:L-homocysteine S-methyltransferase, EC 2.1.1.10
   S-Adenosyl-L-methionine + Homocysteine → S-Adenosyl-homocysteine + L-Methionine + H+  (cytosol)
   Genes: 1590_._154_._peg_._2895

7. 5-Methyltetrahydropteroyltri-L-glutamate:L-homocysteine S-methyltransferase, EC 2.1.1.14
   Homocysteine + 5-Methyltetrahydropteroyltri-L-glutamate ⇌ L-Methionine + Tetrahydropteroyltri-L-glutamate  (cytosol)
   Genes: 1590_._154_._peg_._3010 or 1590_._154_._peg_._371

8. ATP:L-methionine S-adenosyltransferase, EC 2.5.1.6
   H2O + ATP + L-Methionine → Phosphate + PPi + S-Adenosyl-L-methionine + H+  (cytosol)
   Genes: 1590_._154_._peg_._2898

9. 2-keto-4-methylthiobutyrate transamination, EC 2.6.1.5, 2.6.1.57
   L-Glutamate + 4-methylthio 2-oxobutyrate ⇌ 2-Oxoglutarate + L-Methionine  (cytosol)
   Genes: 1590_._154_._peg_._2168

10. O-acetyl-L-homoserine:hydrogen sulfide S-(3-amino-3-carboxypropyl)transferase, EC 2.5.1.49, 4.2.99.10
   H2S + O-Acetyl-L-homoserine → Acetate + Homocysteine  (cytosol)
   Genes: 1590_._154_._peg_._998

11. O-Acetyl-L-homoserine succinate-lyase (adding cysteine), EC 2.5.1.48
   L-Cysteine + O-Acetyl-L-homoserine ⇌ Acetate + H+ + Cystathionine  (cytosol)
   Genes: 1590_._154_._peg_._1071

12. Acetyl-CoA:L-homoserine O-acetyltransferase, EC 2.3.1.31
   Acetyl-CoA + L-Homoserine → CoA + O-Acetyl-L-homoserine  (cytosol)
   Genes: 1590_._154_._peg_._2301

13. O-acetyl-L-homoserine acetate-lyase (L-homocysteine forming)
   H2S2O3 + O-Acetyl-L-homoserine + trdrd → Acetate + H+ + Sulfite + Homocysteine + trdox  (cytosol)
   Genes: 1590_._154_._peg_._998

14. 3-Mercaptolactate:NAD+ oxidoreductase, EC 1.1.1.27
   NAD + 3-Mercaptolactate ⇌ NADH + H+ + Mercaptopyruvate  (cytosol)
   Genes: 1590_._154_._peg_._2178 or 1590_._154_._peg_._2309 or 1590_._154_._peg_._2757 or 1590_._154_._peg_._2852 or 1590_._154_._peg_._816

15. Succinyl-CoA:L-homoserine O-succinyltransferase, EC 2.3.1.46
   Succinyl-CoA + L-Homoserine → CoA + O-Succinyl-L-homoserine  (cytosol)
   Genes: 1590_._154_._peg_._999

16. O-Succinyl-L-homoserine succinate-lyase (deaminating; 2-oxobutanoate-forming), EC 2.5.1.48, 4.3.1.-
   H2O + O-Succinyl-L-homoserine → NH3 + Succinate + H+ + 2-Oxobutyrate  (cytosol)
   Genes: 1590_._154_._peg_._1071

Genes: 1590_._154_._peg_._2065, 1590_._154_._peg_._663, 1590_._154_._peg_._2895, 1590_._154_._peg_._998, 1590_._154_._peg_._3010, 1590_._154_._peg_._371, 1590_._154_._peg_._2066, 1590_._154_._peg_._2898, 1590_._154_._peg_._1071, 1590_._154_._peg_._2301, 1590_._154_._peg_._2178, 1590_._154_._peg_._2309, 1590_._154_._peg_._2757, 1590_._154_._peg_._2852, 1590_._154_._peg_._816, 1590_._154_._peg_._2168, 1590_._154_._peg_._999